Path2Models BMID000000141502: genome-scale metabolic model of Escherichia coli O139:H28 (strain E24377A / ETEC)
Generated automatically from KEGG and MetaCyc with the SuBliMinaL Toolbox for the Path2Models project (PMID 24180668). The file also holds 2260 placeholder transport steps without genes, one for each metabolite, which are not listed.

The model has 2395 reactions, 4455 metabolites and 2166 genes. Metabolites by compartment: intracellular 2211, extracellular 2211, biomass 33.
The model assigns no subsystems; reactions are grouped by the KEGG pathway of their KEGG reaction, so a group may be only a fragment of its pathway. Arrows are two-way because the pipeline did not curate directions.

Subsystems (reactions, genes):
- Reactions with no subsystem: 979, 763
- Purine metabolism: 112, 162
- Pyrimidine metabolism: 95, 99
- Arginine and proline metabolism: 60, 91
- Amino sugar and nucleotide sugar metabolism: 48, 77
- Glycolysis / Gluconeogenesis: 46, 103
- Fatty acid biosynthesis: 44, 15
- Pyruvate metabolism: 42, 90
- Glyoxylate and dicarboxylate metabolism: 38, 87
- Cysteine and methionine metabolism: 38, 50
- Galactose metabolism: 36, 51
- Starch and sucrose metabolism: 35, 50
- Fatty acid degradation: 35, 28
- Porphyrin and chlorophyll metabolism: 35, 43
- Glycine, serine and threonine metabolism: 34, 67
- Phenylalanine, tyrosine and tryptophan biosynthesis: 34, 42
- Phenylalanine metabolism: 34, 62
- Fructose and mannose metabolism: 33, 68
- Alanine, aspartate and glutamate metabolism: 32, 65
- Glycerophospholipid metabolism: 32, 51
- Pentose phosphate pathway: 31, 63
- Methane metabolism: 30, 90
- Ubiquinone and other terpenoid-quinone biosynthesis: 30, 36
- Carbon fixation pathways in prokaryotes: 29, 83
- Folate biosynthesis: 29, 32
- Pentose and glucuronate interconversions: 27, 45
- Butanoate metabolism: 27, 65
- Nicotinate and nicotinamide metabolism: 26, 33
- Citrate cycle (TCA cycle): 25, 51
- Fatty acid elongation: 25, 18
- One carbon pool by folate: 25, 23
- Propanoate metabolism: 24, 45
- Pantothenate and CoA biosynthesis: 24, 47
- Valine, leucine and isoleucine biosynthesis: 24, 32
- Aminoacyl-tRNA biosynthesis: 23, 54
- Glutathione metabolism: 22, 33
- Nitrogen metabolism: 22, 46
- Lipopolysaccharide biosynthesis: 21, 29
- Carbon fixation in photosynthetic organisms: 20, 45
- Valine, leucine and isoleucine degradation: 20, 22
- Tyrosine metabolism: 20, 24
- Biotin metabolism: 19, 19
- Vitamin B6 metabolism: 18, 17
- Terpenoid backbone biosynthesis: 16, 24
- Sulfur metabolism: 16, 27
- Lysine biosynthesis: 16, 26
- Ascorbate and aldarate metabolism: 15, 32
- Peptidoglycan biosynthesis: 15, 23
- Glycerolipid metabolism: 14, 28
- Selenocompound metabolism: 14, 26
- Thiamine metabolism: 14, 16
- Benzoate degradation: 13, 26
- Riboflavin metabolism: 13, 19
- beta-Alanine metabolism: 12, 21
- alpha-Linolenic acid metabolism: 12, 15
- Biosynthesis of unsaturated fatty acids: 11, 14
- Cyanoamino acid metabolism: 10, 15
- Histidine metabolism: 10, 16
- Tryptophan metabolism: 9, 16
- Dioxin degradation: 8, 13
- Xylene degradation: 8, 14
- Chlorocyclohexane and chlorobenzene degradation: 8, 6
- Taurine and hypotaurine metabolism: 8, 17
- Streptomycin biosynthesis: 8, 17
- Inositol phosphate metabolism: 7, 6
- Lysine degradation: 7, 16
- D-Glutamine and D-glutamate metabolism: 7, 21
- Tropane, piperidine and pyridine alkaloid biosynthesis: 7, 9
- Aminobenzoate degradation: 6, 15
- Phosphonate and phosphinate metabolism: 6, 9
- Lipoic acid metabolism: 6, 4
- Steroid degradation: 6, 2
- C5-Branched dibasic acid metabolism: 5, 17
- Toluene degradation: 5, 8
- Phenylpropanoid biosynthesis: 5, 2
- Geraniol degradation: 4, 5
- Isoquinoline alkaloid biosynthesis: 4, 7
- Styrene degradation: 4, 4
- Polyketide sugar unit biosynthesis: 4, 13
- Ether lipid metabolism: 4, 1
- Arachidonic acid metabolism: 4, 4
- Chloroalkane and chloroalkene degradation: 4, 6
- Nitrotoluene degradation: 4, 7
- Synthesis and degradation of ketone bodies: 3, 6
- Biosynthesis of siderophore group nonribosomal peptides: 3, 9
- Glucosinolate biosynthesis: 3, 4
- Butirosin and neomycin biosynthesis: 3, 6
- Sphingolipid metabolism: 3, 3
- Retinol metabolism: 3, 3
- Novobiocin biosynthesis: 2, 6
- Caprolactam degradation: 2, 9
- Fluorobenzoate degradation: 2, 2
- D-Alanine metabolism: 2, 10
- Naphthalene degradation: 2, 4
- Ethylbenzene degradation: 2, 4
- Limonene and pinene degradation: 2, 3
- Benzoxazinoid biosynthesis: 1, 3
- Biosynthesis of vancomycin group antibiotics: 1, 4
- Tetracycline biosynthesis: 1, 4
- Aflatoxin biosynthesis: 1, 4
- Biosynthesis of type II polyketide products: 1, 2
- Linoleic acid metabolism: 1, 1
- Zeatin biosynthesis: 1, 1
- Glycosaminoglycan degradation: 1, 1
- Penicillin and cephalosporin biosynthesis: 1, 1
- Biosynthesis of ansamycins: 1, 2
- Bisphenol degradation: 1, 1
- Primary bile acid biosynthesis: 1, 0
- Polycyclic aromatic hydrocarbon degradation: 1, 0
- Atrazine degradation: 1, 2

Biomass reaction BIOMASS_REACTION: glycine + L-tyrosine zwitterion + L-aspartate(1-) + L-lysinium(1+) + L-threonine zwitterion + L-isoleucine zwitterion + L-leucine zwitterion + L-valine zwitterion + L-argininium(1+) + L-asparagine zwitterion + glutamate(1-) + L-glutamine zwitterion + L-proline + L-histidine zwitterion + L-alanine zwitterion + L-serine + L-cysteine zwitterion + L-methionine zwitterion + L-phenylalanine + L-tryptophan zwitterion + AMP + GMP(3-) + CMP + UMP(2-) + dAMP + dGMP(2-) + dCMP(2-) + dTMP + glycogen + ATP => ADP + phosphate + biomass